AGORA2 Escherichia coli MS 198 1: Heme synthesis
Organism: Escherichia coli MS 198 1
9 reactions and 11 genes.

1. Ferrochelatase, Cytosol (FCLTc)
   Fe2+ + Protoporphyrin => 2 H+ + Protoheme  (cytosol)
   Genes: HMPREF9552_RS04940

2. Heme O synthase (HEMEOS), EC 2.5.1.-
   Farnesyl diphosphate + H2O + Protoheme => Heme O + Diphosphate  (cytosol)
   Genes: HMPREF9552_RS05170

3. glutamate-1-semialdehyde aminotransferase (G1SAT), EC 5.4.3.8
   L-Glutamate 1-semialdehyde <=> 5-Amino-4-oxopentanoate  (cytosol)
   Genes: HMPREF9552_RS03860

4. Porphobilinogen Synthase (PPBNGS), EC 4.2.1.24
   2 5-Amino-4-oxopentanoate => 2 H2O + H+ + Porphobilinogen  (cytosol)
   Genes: HMPREF9552_RS05450

5. Hydroxymethylbilane Synthase (HMBS), EC 2.5.1.61, 4.3.1.8
   H2O + 4 Porphobilinogen => Hydroxymethylbilane + 4 Ammonium  (cytosol)
   Genes: HMPREF9552_RS04575

6. Uroporphyrinogen-Iii Synthase (UPP3S), EC 4.2.1.75
   Hydroxymethylbilane => H2O + Uroporphyrinogen III  (cytosol)
   Genes: (WP_000026054.1 or HMPREF9552_RS04570) or (HMPREF9552_RS15975 or WP_001275859.1)

7. Uroporphyrinogen Decarboxylase (Uroporphyrinogen Iii) (UPPDC1), EC 4.1.1.37
   4 H+ + Uroporphyrinogen III => 4 CO2 + Coproporphyrinogen III  (cytosol)
   Genes: HMPREF9552_RS17100

8. Coproporphyrinogen Oxidase (O2 Required) (CPPPGO), EC 1.3.3.3
   Coproporphyrinogen III + 2 H+ + O2 => 2 CO2 + 2 H2O + Protoporphyrinogen IX  (cytosol)
   Genes: HMPREF9552_RS27080

9. uroporphyrinogen decarboxylase (uroporphyrinogen I) (UPPDC2b), EC 4.1.1.37
   UroporphyrinogenI + 4 H+ => 4 CO2 + Coproporphyrinogen I  (cytosol)
   Genes: HMPREF9552_RS17100

Genes: HMPREF9552_RS27080, HMPREF9552_RS04940, HMPREF9552_RS03860, HMPREF9552_RS05170, HMPREF9552_RS04575, HMPREF9552_RS05450, WP_000026054.1, HMPREF9552_RS04570, HMPREF9552_RS15975, WP_001275859.1, HMPREF9552_RS17100